One subsystem of sboModelWorkspacePostProteins (franciscozorrilla/Chalmers-iGEM2018), a genome-scale metabolic model of Saccharomyces cerevisiae S288C: 15 reactions and 13 genes.

1. alcohol dehydrogenase (glycerol, NADP), EC 1.1.1.-, 1.1.1.21
   D-glyceraldehyde + H+ + NADPH -> glycerol + NADP(+)  (cytoplasm)
   Genes: YPR1 or GRE3

2. aldehyde dehydrogenase (2-methylbutanol, NADP), EC 1.1.1.-, 1.1.1.2
   2-methylbutanal + H+ + NADPH -> 2-methylbutanol + NADP(+)  (cytoplasm)
   Genes: ADH7 or YPR1 or ADH6

3. aldehyde dehydrogenase (2-phenylethanol, NADP), EC 1.1.1.2
   H+ + NADPH + phenylacetaldehyde -> 2-phenylethanol + NADP(+)  (cytoplasm)
   Genes: ADH7 or ADH6

4. aldehyde dehydrogenase (isoamyl alcohol, NADP), EC 1.1.1.2
   3-methylbutanal + H+ + NADPH -> isoamylol + NADP(+)  (cytoplasm)
   Genes: ADH7 or ADH6

5. aldehyde dehydrogenase (isobutyl alcohol, NADP), EC 1.1.1.2
   H+ + isobutyraldehyde + NADPH -> isobutanol + NADP(+)  (cytoplasm)
   Genes: ADH7 or ADH6

6. arabinose reductase, EC 1.1.1.-, 1.1.1.21
   H+ + L-arabinose + NADPH -> L-arabinitol + NADP(+)  (cytoplasm)
   Genes: GRE3

7. D-sorbitol dehydrogenase (D-fructose producing), EC 1.1.1.14
   D-glucitol + NAD -> D-fructose + H+ + NADH  (cytoplasm)
   Genes: SOR2 or SOR1

8. endopolygalacturonase, EC 3.2.1.15
   H2O + pectin -> D-galacturonate  (extracellular)
   Genes: PGU1

9. L-lactaldehyde:NADP+ 1-oxidoreductase, EC 1.1.1.-, 1.1.1.21, 1.1.1.265, 1.1.1.283
   H+ + methylglyoxal + NADPH -> (S)-lactaldehyde + NADP(+)  (cytoplasm)
   Genes: GRE3 or GRE2

10. L-sorbitol dehydrogenase (L-sorbose-producing), EC 1.1.1.14
   L-glucitol + NAD -> H+ + L-sorbose + NADH  (cytoplasm)
   Genes: SOR1

11. ribulose 5-phosphate 3-epimerase, EC 5.1.3.1
   D-ribulose 5-phosphate <-> D-xylulose 5-phosphate  (cytoplasm)
   Genes: RPE1

12. UTP-glucose-1-phosphate uridylyltransferase, EC 2.7.7.9
   D-glucose 1-phosphate + H+ + UTP <-> diphosphate + UDP-D-glucose  (cytoplasm)
   Genes: YHL012W or UGP1

13. xylose reductase, EC 1.1.1.-, 1.1.1.21
   D-xylose + H+ + NADPH -> NADP(+) + xylitol  (cytoplasm)
   Genes: GRE3

14. xylitol dehydrogenase (D-xyulose-forming), EC 1.1.1.9
   NAD + xylitol -> D-xylulose + H+ + NADH  (cytoplasm)
   Genes: XYL2

15. xylulokinase, EC 2.7.1.17
   ATP + D-xylulose -> ADP + D-xylulose 5-phosphate + H+  (cytoplasm)
   Genes: XKS1

Genes: YPR1, GRE3, ADH7, ADH6, SOR2, SOR1, PGU1, GRE2, RPE1, YHL012W, UGP1, XYL2, XKS1

Subsystem: Pentose and glucuronate interconversions